One subsystem of Lactobacillus parabuchneri strain FAM23164 (Tjmoutinho/Lactobacillus), a genome-scale metabolic model of Lentilactobacillus parabuchneri: 13 reactions and 11 genes.
The model file names no subsystems; reactions are grouped by the subsystem or pathway that their identifiers have in BiGG, VMH, KEGG or MetaCyc, so a group may be only a fragment of its pathway.

1. 5-Amino-2-oxopentanoate:2-oxoglutarate aminotransferase, EC 2.6.1.9
   2-Oxoglutarate + L-histidinol-phosphate <-> L-Glutamate + imidazole acetol-phosphate  (cytosol)
   Genes: 152331_._30_._peg_._212

2. N-Formimino-L-glutamate formiminohydrolase, EC 3.5.3.8
   L-Glutamate + Formamide -> H2O + N-Formimino-L-glutamate  (cytosol)
   Genes: 152331_._30_._peg_._554

3. 5-Formiminotetrahydrofolate:L-glutamate N-formiminotransferase, EC 2.1.2.5
   L-Glutamate + 5-Formiminotetrahydrofolate <-> Tetrahydrofolate + N-Formimino-L-glutamate  (cytosol)
   Genes: 152331_._30_._peg_._2331

4. L-Histidinol-phosphate phosphohydrolase, EC 3.1.3.15
   H2O + L-histidinol-phosphate -> Phosphate + L-Histidinol  (cytosol)
   Genes: 152331_._30_._peg_._221

5. L-Histidinol:NAD+ oxidoreductase, EC 1.1.1.23
   NAD + L-Histidinol <-> NADH + H+ + L-Histidinal  (cytosol)
   Genes: 152331_._30_._peg_._284 or 152331_._30_._peg_._284

6. L-Histidinal:NAD+ oxidoreductase, EC 1.1.1.23
   H2O + NAD + L-Histidinal -> NADH + 2 H+ + L-Histidine  (cytosol)
   Genes: 152331_._30_._peg_._284 or 152331_._30_._peg_._284

7. beta-Alanyl-N(pai)-methyl-L-histidine hydrolase, EC 3.4.13.20, 3.4.13.5
   H2O + Anserine <-> beta-Alanine + 1-Methylhistidine  (cytosol)
   Genes: 152331_._30_._peg_._2524

8. N-Formyl-L-aspartate amidohydrolase, EC 3.5.1.15, 3.5.1.8
   H2O + N-Formyl-L-aspartate <-> L-Aspartate + Formate  (cytosol)
   Genes: 152331_._30_._peg_._2017

9. Phosphoribosyl-ATP pyrophosphohydrolase, EC 3.6.1.31
   H2O + Phosphoribosyl-ATP -> PPi + 2 H+ + Phosphoribosyl-AMP  (cytosol)
   Genes: 152331_._30_._peg_._213

10. 1-(5-phospho-D-ribosyl)-AMP 1,6-hydrolase, EC 3.5.4.19
   H2O + Phosphoribosyl-AMP <-> phosphoribosylformiminoaicar-phosphate  (cytosol)
   Genes: 152331_._30_._peg_._213

11. N-(5'-Phospho-D-ribosylformimino)-5-amino-1- (5''-phospho-D-ribosyl)-4-imidazolecarboxamide ketol-isomerase, EC 5.3.1.16
   H+ + phosphoribosylformiminoaicar-phosphate <-> phosphoribulosylformimino-AICAR-phosphate  (cytosol)
   Genes: 152331_._30_._peg_._216

12. Imidazole-glycerol-3-phosphate synthase, EC 2.4.2.-, 4.1.3.-, 4.3.2.10
   L-Glutamine + phosphoribulosylformimino-AICAR-phosphate -> L-Glutamate + 2 H+ + D-erythro-imidazol-glycerol-phosphate + AICAR  (cytosol)
   Genes: 152331_._30_._peg_._215

13. D-erythro-1-(Imidazol-4-yl)glycerol 3-phosphate hydro-lyase, EC 4.2.1.19
   D-erythro-imidazol-glycerol-phosphate -> H2O + imidazole acetol-phosphate  (cytosol)
   Genes: 152331_._30_._peg_._218

Subsystem: Histidine metabolism